Uteroglobin (gene SCGB1A1, UniProt P11684, HMDBP10987, locus 11q12.3-q13.1); also called CC10, CCPBP, Clara cell phospholipid-binding protein, Clara cells 10 kDa secretory protein, Secretoglobin family 1A member 1, UP-1, UP1, Urinary protein 1, Urine protein 1 (part 5 of 10)

Organism: Homo sapiens

Associated metabolites
PC(20:4(5Z,7E,11Z,14Z)-OH(9)/16:0); PC(20:4(5Z,7E,11Z,14Z)-OH(9)/16:1(9Z)); PC(20:4(5Z,7E,11Z,14Z)-OH(9)/17:0); PC(20:4(5Z,7E,11Z,14Z)-OH(9)/18:0); PC(20:4(5Z,7E,11Z,14Z)-OH(9)/18:1(11Z)); PC(20:4(5Z,7E,11Z,14Z)-OH(9)/18:1(9Z)); PC(20:4(5Z,7E,11Z,14Z)-OH(9)/18:2(9Z,12Z)); PC(20:4(5Z,7E,11Z,14Z)-OH(9)/18:3(6Z,9Z,12Z)); PC(20:4(5Z,7E,11Z,14Z)-OH(9)/18:3(9Z,12Z,15Z)); PC(20:4(5Z,7E,11Z,14Z)-OH(9)/18:4(6Z,9Z,12Z,15Z)); PC(20:4(5Z,7E,11Z,14Z)-OH(9)/20:0); PC(20:4(5Z,7E,11Z,14Z)-OH(9)/20:1(11Z)); PC(20:4(5Z,7E,11Z,14Z)-OH(9)/20:2(11Z,14Z)); PC(20:4(5Z,7E,11Z,14Z)-OH(9)/20:3(5Z,8Z,11Z)); PC(20:4(5Z,7E,11Z,14Z)-OH(9)/20:3(8Z,11Z,14Z)); PC(20:4(5Z,7E,11Z,14Z)-OH(9)/20:4(5Z,8Z,11Z,14Z)); PC(20:4(5Z,7E,11Z,14Z)-OH(9)/20:4(8Z,11Z,14Z,17Z)); PC(20:4(5Z,7E,11Z,14Z)-OH(9)/20:5(5Z,8Z,11Z,14Z,17Z)); PC(20:4(5Z,7E,11Z,14Z)-OH(9)/22:0); PC(20:4(5Z,7E,11Z,14Z)-OH(9)/22:1(13Z)); PC(20:4(5Z,7E,11Z,14Z)-OH(9)/22:2(13Z,16Z)); PC(20:4(5Z,7E,11Z,14Z)-OH(9)/22:3(10Z,13Z,16Z)); PC(20:4(5Z,7E,11Z,14Z)-OH(9)/22:4(7Z,10Z,13Z,16Z)); PC(20:4(5Z,7E,11Z,14Z)-OH(9)/22:5(4Z,7Z,10Z,13Z,16Z)); PC(20:4(5Z,7E,11Z,14Z)-OH(9)/22:5(7Z,10Z,13Z,16Z,19Z)); PC(20:4(5Z,7E,11Z,14Z)-OH(9)/22:6(4Z,7Z,10Z,13Z,16Z,19Z)); PC(20:4(5Z,7E,11Z,14Z)-OH(9)/24:0); PC(20:4(5Z,7E,11Z,14Z)-OH(9)/24:1(15Z)); PC(20:4(5Z,7E,11Z,14Z)-OH(9)/2:0); PC(20:4(5Z,7E,11Z,14Z)-OH(9)/DiMe(11,3)); PC(20:4(5Z,7E,11Z,14Z)-OH(9)/DiMe(11,5)); PC(20:4(5Z,7E,11Z,14Z)-OH(9)/DiMe(13,5)); PC(20:4(5Z,7E,11Z,14Z)-OH(9)/DiMe(9,3)); PC(20:4(5Z,7E,11Z,14Z)-OH(9)/DiMe(9,5)); PC(20:4(5Z,7E,11Z,14Z)-OH(9)/P-16:0); PC(20:4(5Z,7E,11Z,14Z)-OH(9)/P-18:0); PC(20:4(5Z,7E,11Z,14Z)-OH(9)/P-18:1(11Z)); PC(20:4(5Z,7E,11Z,14Z)-OH(9)/P-18:1(9Z)); PC(20:4(5Z,8Z,10E,14Z)-OH(12S)/14:0); PC(20:4(5Z,8Z,10E,14Z)-OH(12S)/14:1(9Z)); PC(20:4(5Z,8Z,10E,14Z)-OH(12S)/15:0); PC(20:4(5Z,8Z,10E,14Z)-OH(12S)/16:0); PC(20:4(5Z,8Z,10E,14Z)-OH(12S)/16:1(9Z)); PC(20:4(5Z,8Z,10E,14Z)-OH(12S)/17:0); PC(20:4(5Z,8Z,10E,14Z)-OH(12S)/18:0); PC(20:4(5Z,8Z,10E,14Z)-OH(12S)/18:1(11Z)); PC(20:4(5Z,8Z,10E,14Z)-OH(12S)/18:1(9Z)); PC(20:4(5Z,8Z,10E,14Z)-OH(12S)/18:2(9Z,12Z)); PC(20:4(5Z,8Z,10E,14Z)-OH(12S)/18:3(6Z,9Z,12Z)); PC(20:4(5Z,8Z,10E,14Z)-OH(12S)/18:3(9Z,12Z,15Z)); PC(20:4(5Z,8Z,10E,14Z)-OH(12S)/18:4(6Z,9Z,12Z,15Z)); PC(20:4(5Z,8Z,10E,14Z)-OH(12S)/20:0); PC(20:4(5Z,8Z,10E,14Z)-OH(12S)/20:1(11Z)); PC(20:4(5Z,8Z,10E,14Z)-OH(12S)/20:2(11Z,14Z)); PC(20:4(5Z,8Z,10E,14Z)-OH(12S)/20:3(5Z,8Z,11Z)); PC(20:4(5Z,8Z,10E,14Z)-OH(12S)/20:3(8Z,11Z,14Z)); PC(20:4(5Z,8Z,10E,14Z)-OH(12S)/20:4(5Z,8Z,11Z,14Z)); PC(20:4(5Z,8Z,10E,14Z)-OH(12S)/20:4(8Z,11Z,14Z,17Z)); PC(20:4(5Z,8Z,10E,14Z)-OH(12S)/20:5(5Z,8Z,11Z,14Z,17Z)); PC(20:4(5Z,8Z,10E,14Z)-OH(12S)/22:0); PC(20:4(5Z,8Z,10E,14Z)-OH(12S)/22:1(13Z)); PC(20:4(5Z,8Z,10E,14Z)-OH(12S)/22:2(13Z,16Z)); PC(20:4(5Z,8Z,10E,14Z)-OH(12S)/22:3(10Z,13Z,16Z)); PC(20:4(5Z,8Z,10E,14Z)-OH(12S)/22:4(7Z,10Z,13Z,16Z)); PC(20:4(5Z,8Z,10E,14Z)-OH(12S)/22:5(4Z,7Z,10Z,13Z,16Z)); PC(20:4(5Z,8Z,10E,14Z)-OH(12S)/22:5(7Z,10Z,13Z,16Z,19Z)); PC(20:4(5Z,8Z,10E,14Z)-OH(12S)/22:6(4Z,7Z,10Z,13Z,16Z,19Z)); PC(20:4(5Z,8Z,10E,14Z)-OH(12S)/24:0); PC(20:4(5Z,8Z,10E,14Z)-OH(12S)/24:1(15Z)); PC(20:4(5Z,8Z,10E,14Z)-OH(12S)/2:0); PC(20:4(5Z,8Z,10E,14Z)-OH(12S)/DiMe(11,3)); PC(20:4(5Z,8Z,10E,14Z)-OH(12S)/DiMe(11,5)); PC(20:4(5Z,8Z,10E,14Z)-OH(12S)/DiMe(13,5)); PC(20:4(5Z,8Z,10E,14Z)-OH(12S)/DiMe(9,3)); PC(20:4(5Z,8Z,10E,14Z)-OH(12S)/DiMe(9,5)); PC(20:4(5Z,8Z,10E,14Z)-OH(12S)/P-16:0); PC(20:4(5Z,8Z,10E,14Z)-OH(12S)/P-18:0); PC(20:4(5Z,8Z,10E,14Z)-OH(12S)/P-18:1(11Z)); PC(20:4(5Z,8Z,10E,14Z)-OH(12S)/P-18:1(9Z)); PC(20:4(5Z,8Z,11Z,13E)+=O(15)/14:0); PC(20:4(5Z,8Z,11Z,13E)+=O(15)/14:1(9Z)); PC(20:4(5Z,8Z,11Z,13E)+=O(15)/15:0); PC(20:4(5Z,8Z,11Z,13E)+=O(15)/16:0); PC(20:4(5Z,8Z,11Z,13E)+=O(15)/16:1(9Z)); PC(20:4(5Z,8Z,11Z,13E)+=O(15)/17:0); PC(20:4(5Z,8Z,11Z,13E)+=O(15)/18:0); PC(20:4(5Z,8Z,11Z,13E)+=O(15)/18:1(11Z)); PC(20:4(5Z,8Z,11Z,13E)+=O(15)/18:1(9Z)); PC(20:4(5Z,8Z,11Z,13E)+=O(15)/18:2(9Z,12Z)); PC(20:4(5Z,8Z,11Z,13E)+=O(15)/18:3(6Z,9Z,12Z)); PC(20:4(5Z,8Z,11Z,13E)+=O(15)/18:3(9Z,12Z,15Z)); PC(20:4(5Z,8Z,11Z,13E)+=O(15)/18:4(6Z,9Z,12Z,15Z)); PC(20:4(5Z,8Z,11Z,13E)+=O(15)/20:0); PC(20:4(5Z,8Z,11Z,13E)+=O(15)/20:1(11Z)); PC(20:4(5Z,8Z,11Z,13E)+=O(15)/20:2(11Z,14Z)); PC(20:4(5Z,8Z,11Z,13E)+=O(15)/20:3(5Z,8Z,11Z)); PC(20:4(5Z,8Z,11Z,13E)+=O(15)/20:3(8Z,11Z,14Z)); PC(20:4(5Z,8Z,11Z,13E)+=O(15)/20:4(5Z,8Z,11Z,14Z)); PC(20:4(5Z,8Z,11Z,13E)+=O(15)/20:4(8Z,11Z,14Z,17Z)); PC(20:4(5Z,8Z,11Z,13E)+=O(15)/20:5(5Z,8Z,11Z,14Z,17Z)); PC(20:4(5Z,8Z,11Z,13E)+=O(15)/22:0); PC(20:4(5Z,8Z,11Z,13E)+=O(15)/22:1(13Z)); PC(20:4(5Z,8Z,11Z,13E)+=O(15)/22:2(13Z,16Z)); PC(20:4(5Z,8Z,11Z,13E)+=O(15)/22:4(7Z,10Z,13Z,16Z)); PC(20:4(5Z,8Z,11Z,13E)+=O(15)/22:5(4Z,7Z,10Z,13Z,16Z)); PC(20:4(5Z,8Z,11Z,13E)+=O(15)/22:5(7Z,10Z,13Z,16Z,19Z)); PC(20:4(5Z,8Z,11Z,13E)+=O(15)/22:6(4Z,7Z,10Z,13Z,16Z,19Z)); PC(20:4(5Z,8Z,11Z,13E)+=O(15)/24:0); PC(20:4(5Z,8Z,11Z,13E)+=O(15)/24:1(15Z)); PC(20:4(5Z,8Z,11Z,13E)+=O(15)/2:0); PC(20:4(5Z,8Z,11Z,13E)+=O(15)/DiMe(11,3)); PC(20:4(5Z,8Z,11Z,13E)+=O(15)/DiMe(11,5)); PC(20:4(5Z,8Z,11Z,13E)+=O(15)/DiMe(13,5)); PC(20:4(5Z,8Z,11Z,13E)+=O(15)/DiMe(9,3)); PC(20:4(5Z,8Z,11Z,13E)+=O(15)/DiMe(9,5)); PC(20:4(5Z,8Z,11Z,13E)+=O(15)/P-16:0); PC(20:4(5Z,8Z,11Z,13E)+=O(15)/P-18:0); PC(20:4(5Z,8Z,11Z,13E)+=O(15)/P-18:1(11Z)); PC(20:4(5Z,8Z,11Z,13E)+=O(15)/P-18:1(9Z)); PC(20:4(5Z,8Z,11Z,13E)-OH(15S)/14:0); PC(20:4(5Z,8Z,11Z,13E)-OH(15S)/14:1(9Z)); PC(20:4(5Z,8Z,11Z,13E)-OH(15S)/15:0); PC(20:4(5Z,8Z,11Z,13E)-OH(15S)/16:0); PC(20:4(5Z,8Z,11Z,13E)-OH(15S)/16:1(9Z)); PC(20:4(5Z,8Z,11Z,13E)-OH(15S)/17:0); PC(20:4(5Z,8Z,11Z,13E)-OH(15S)/18:0); PC(20:4(5Z,8Z,11Z,13E)-OH(15S)/18:1(11Z)); PC(20:4(5Z,8Z,11Z,13E)-OH(15S)/18:1(9Z)); PC(20:4(5Z,8Z,11Z,13E)-OH(15S)/18:2(9Z,12Z)); PC(20:4(5Z,8Z,11Z,13E)-OH(15S)/18:3(6Z,9Z,12Z)); PC(20:4(5Z,8Z,11Z,13E)-OH(15S)/18:3(9Z,12Z,15Z)); PC(20:4(5Z,8Z,11Z,13E)-OH(15S)/18:4(6Z,9Z,12Z,15Z)); PC(20:4(5Z,8Z,11Z,13E)-OH(15S)/20:0); PC(20:4(5Z,8Z,11Z,13E)-OH(15S)/20:1(11Z)); PC(20:4(5Z,8Z,11Z,13E)-OH(15S)/20:2(11Z,14Z)); PC(20:4(5Z,8Z,11Z,13E)-OH(15S)/20:3(5Z,8Z,11Z)); PC(20:4(5Z,8Z,11Z,13E)-OH(15S)/20:3(8Z,11Z,14Z)); PC(20:4(5Z,8Z,11Z,13E)-OH(15S)/20:4(5Z,8Z,11Z,14Z)); PC(20:4(5Z,8Z,11Z,13E)-OH(15S)/20:4(8Z,11Z,14Z,17Z)); PC(20:4(5Z,8Z,11Z,13E)-OH(15S)/20:5(5Z,8Z,11Z,14Z,17Z)); PC(20:4(5Z,8Z,11Z,13E)-OH(15S)/22:0); PC(20:4(5Z,8Z,11Z,13E)-OH(15S)/22:1(13Z)); PC(20:4(5Z,8Z,11Z,13E)-OH(15S)/22:2(13Z,16Z)); PC(20:4(5Z,8Z,11Z,13E)-OH(15S)/22:3(10Z,13Z,16Z)); PC(20:4(5Z,8Z,11Z,13E)-OH(15S)/22:4(7Z,10Z,13Z,16Z)); PC(20:4(5Z,8Z,11Z,13E)-OH(15S)/22:5(4Z,7Z,10Z,13Z,16Z)); PC(20:4(5Z,8Z,11Z,13E)-OH(15S)/22:5(7Z,10Z,13Z,16Z,19Z)); PC(20:4(5Z,8Z,11Z,13E)-OH(15S)/22:6(4Z,7Z,10Z,13Z,16Z,19Z)); PC(20:4(5Z,8Z,11Z,13E)-OH(15S)/24:0); PC(20:4(5Z,8Z,11Z,13E)-OH(15S)/24:1(15Z)); PC(20:4(5Z,8Z,11Z,13E)-OH(15S)/2:0); PC(20:4(5Z,8Z,11Z,13E)-OH(15S)/DiMe(11,3)); PC(20:4(5Z,8Z,11Z,13E)-OH(15S)/DiMe(11,5)); PC(20:4(5Z,8Z,11Z,13E)-OH(15S)/DiMe(13,5)); PC(20:4(5Z,8Z,11Z,13E)-OH(15S)/DiMe(9,3)); PC(20:4(5Z,8Z,11Z,13E)-OH(15S)/DiMe(9,5)); PC(20:4(5Z,8Z,11Z,13E)-OH(15S)/P-16:0); PC(20:4(5Z,8Z,11Z,13E)-OH(15S)/P-18:0); PC(20:4(5Z,8Z,11Z,13E)-OH(15S)/P-18:1(11Z)); PC(20:4(5Z,8Z,11Z,13E)-OH(15S)/P-18:1(9Z)); PC(20:4(5Z,8Z,11Z,14Z)-OH(16R)/14:0); PC(20:4(5Z,8Z,11Z,14Z)-OH(16R)/14:1(9Z)); PC(20:4(5Z,8Z,11Z,14Z)-OH(16R)/15:0); PC(20:4(5Z,8Z,11Z,14Z)-OH(16R)/16:0); PC(20:4(5Z,8Z,11Z,14Z)-OH(16R)/16:1(9Z)); PC(20:4(5Z,8Z,11Z,14Z)-OH(16R)/17:0); PC(20:4(5Z,8Z,11Z,14Z)-OH(16R)/18:0); PC(20:4(5Z,8Z,11Z,14Z)-OH(16R)/18:1(11Z)); PC(20:4(5Z,8Z,11Z,14Z)-OH(16R)/18:1(9Z)); PC(20:4(5Z,8Z,11Z,14Z)-OH(16R)/18:2(9Z,12Z)); PC(20:4(5Z,8Z,11Z,14Z)-OH(16R)/18:3(6Z,9Z,12Z)); PC(20:4(5Z,8Z,11Z,14Z)-OH(16R)/18:3(9Z,12Z,15Z)); PC(20:4(5Z,8Z,11Z,14Z)-OH(16R)/18:4(6Z,9Z,12Z,15Z)); PC(20:4(5Z,8Z,11Z,14Z)-OH(16R)/20:0); PC(20:4(5Z,8Z,11Z,14Z)-OH(16R)/20:1(11Z)); PC(20:4(5Z,8Z,11Z,14Z)-OH(16R)/20:2(11Z,14Z)); PC(20:4(5Z,8Z,11Z,14Z)-OH(16R)/20:3(5Z,8Z,11Z)); PC(20:4(5Z,8Z,11Z,14Z)-OH(16R)/20:3(8Z,11Z,14Z)); PC(20:4(5Z,8Z,11Z,14Z)-OH(16R)/20:4(5Z,8Z,11Z,14Z)); PC(20:4(5Z,8Z,11Z,14Z)-OH(16R)/20:4(8Z,11Z,14Z,17Z)); PC(20:4(5Z,8Z,11Z,14Z)-OH(16R)/20:5(5Z,8Z,11Z,14Z,17Z)); PC(20:4(5Z,8Z,11Z,14Z)-OH(16R)/22:0); PC(20:4(5Z,8Z,11Z,14Z)-OH(16R)/22:1(13Z)); PC(20:4(5Z,8Z,11Z,14Z)-OH(16R)/22:2(13Z,16Z)); PC(20:4(5Z,8Z,11Z,14Z)-OH(16R)/22:3(10Z,13Z,16Z)); PC(20:4(5Z,8Z,11Z,14Z)-OH(16R)/22:4(7Z,10Z,13Z,16Z)); PC(20:4(5Z,8Z,11Z,14Z)-OH(16R)/22:5(4Z,7Z,10Z,13Z,16Z)); PC(20:4(5Z,8Z,11Z,14Z)-OH(16R)/22:5(7Z,10Z,13Z,16Z,19Z)); PC(20:4(5Z,8Z,11Z,14Z)-OH(16R)/22:6(4Z,7Z,10Z,13Z,16Z,19Z)); PC(20:4(5Z,8Z,11Z,14Z)-OH(16R)/24:0); PC(20:4(5Z,8Z,11Z,14Z)-OH(16R)/24:1(15Z)); PC(20:4(5Z,8Z,11Z,14Z)-OH(16R)/2:0); PC(20:4(5Z,8Z,11Z,14Z)-OH(16R)/DiMe(11,3)); PC(20:4(5Z,8Z,11Z,14Z)-OH(16R)/DiMe(11,5)); PC(20:4(5Z,8Z,11Z,14Z)-OH(16R)/DiMe(13,5)); PC(20:4(5Z,8Z,11Z,14Z)-OH(16R)/DiMe(9,3)); PC(20:4(5Z,8Z,11Z,14Z)-OH(16R)/DiMe(9,5)); PC(20:4(5Z,8Z,11Z,14Z)-OH(16R)/P-16:0); PC(20:4(5Z,8Z,11Z,14Z)-OH(16R)/P-18:0); PC(20:4(5Z,8Z,11Z,14Z)-OH(16R)/P-18:1(11Z)); PC(20:4(5Z,8Z,11Z,14Z)-OH(16R)/P-18:1(9Z)); PC(20:4(5Z,8Z,11Z,14Z)-OH(17)/14:0); PC(20:4(5Z,8Z,11Z,14Z)-OH(17)/14:1(9Z)); PC(20:4(5Z,8Z,11Z,14Z)-OH(17)/15:0); PC(20:4(5Z,8Z,11Z,14Z)-OH(17)/16:0); PC(20:4(5Z,8Z,11Z,14Z)-OH(17)/16:1(9Z)); PC(20:4(5Z,8Z,11Z,14Z)-OH(17)/17:0); PC(20:4(5Z,8Z,11Z,14Z)-OH(17)/18:0); PC(20:4(5Z,8Z,11Z,14Z)-OH(17)/18:1(11Z)); PC(20:4(5Z,8Z,11Z,14Z)-OH(17)/18:1(9Z)); PC(20:4(5Z,8Z,11Z,14Z)-OH(17)/18:2(9Z,12Z)); PC(20:4(5Z,8Z,11Z,14Z)-OH(17)/18:3(6Z,9Z,12Z)); PC(20:4(5Z,8Z,11Z,14Z)-OH(17)/18:3(9Z,12Z,15Z)); PC(20:4(5Z,8Z,11Z,14Z)-OH(17)/18:4(6Z,9Z,12Z,15Z)); PC(20:4(5Z,8Z,11Z,14Z)-OH(17)/20:0); PC(20:4(5Z,8Z,11Z,14Z)-OH(17)/20:1(11Z)); PC(20:4(5Z,8Z,11Z,14Z)-OH(17)/20:2(11Z,14Z)); PC(20:4(5Z,8Z,11Z,14Z)-OH(17)/20:3(5Z,8Z,11Z)); PC(20:4(5Z,8Z,11Z,14Z)-OH(17)/20:3(8Z,11Z,14Z)); PC(20:4(5Z,8Z,11Z,14Z)-OH(17)/20:4(5Z,8Z,11Z,14Z)); PC(20:4(5Z,8Z,11Z,14Z)-OH(17)/20:4(8Z,11Z,14Z,17Z)); PC(20:4(5Z,8Z,11Z,14Z)-OH(17)/20:5(5Z,8Z,11Z,14Z,17Z)); PC(20:4(5Z,8Z,11Z,14Z)-OH(17)/22:0); PC(20:4(5Z,8Z,11Z,14Z)-OH(17)/22:1(13Z)); PC(20:4(5Z,8Z,11Z,14Z)-OH(17)/22:2(13Z,16Z)); PC(20:4(5Z,8Z,11Z,14Z)-OH(17)/22:3(10Z,13Z,16Z)); PC(20:4(5Z,8Z,11Z,14Z)-OH(17)/22:4(7Z,10Z,13Z,16Z)); PC(20:4(5Z,8Z,11Z,14Z)-OH(17)/22:5(4Z,7Z,10Z,13Z,16Z)); PC(20:4(5Z,8Z,11Z,14Z)-OH(17)/22:5(7Z,10Z,13Z,16Z,19Z)); PC(20:4(5Z,8Z,11Z,14Z)-OH(17)/22:6(4Z,7Z,10Z,13Z,16Z,19Z)); PC(20:4(5Z,8Z,11Z,14Z)-OH(17)/24:0); PC(20:4(5Z,8Z,11Z,14Z)-OH(17)/24:1(15Z)); PC(20:4(5Z,8Z,11Z,14Z)-OH(17)/2:0); PC(20:4(5Z,8Z,11Z,14Z)-OH(17)/DiMe(11,3)); PC(20:4(5Z,8Z,11Z,14Z)-OH(17)/DiMe(11,5)); PC(20:4(5Z,8Z,11Z,14Z)-OH(17)/DiMe(13,5)); PC(20:4(5Z,8Z,11Z,14Z)-OH(17)/DiMe(9,3)); PC(20:4(5Z,8Z,11Z,14Z)-OH(17)/DiMe(9,5)); PC(20:4(5Z,8Z,11Z,14Z)-OH(17)/P-16:0); PC(20:4(5Z,8Z,11Z,14Z)-OH(17)/P-18:0); PC(20:4(5Z,8Z,11Z,14Z)-OH(17)/P-18:1(11Z)); PC(20:4(5Z,8Z,11Z,14Z)-OH(17)/P-18:1(9Z)); PC(20:4(5Z,8Z,11Z,14Z)-OH(18R)/14:0); PC(20:4(5Z,8Z,11Z,14Z)-OH(18R)/14:1(9Z)); PC(20:4(5Z,8Z,11Z,14Z)-OH(18R)/15:0); PC(20:4(5Z,8Z,11Z,14Z)-OH(18R)/16:0); PC(20:4(5Z,8Z,11Z,14Z)-OH(18R)/16:1(9Z)); PC(20:4(5Z,8Z,11Z,14Z)-OH(18R)/17:0); PC(20:4(5Z,8Z,11Z,14Z)-OH(18R)/18:0); PC(20:4(5Z,8Z,11Z,14Z)-OH(18R)/18:1(11Z)); PC(20:4(5Z,8Z,11Z,14Z)-OH(18R)/18:1(9Z)); PC(20:4(5Z,8Z,11Z,14Z)-OH(18R)/18:2(9Z,12Z)); PC(20:4(5Z,8Z,11Z,14Z)-OH(18R)/18:3(6Z,9Z,12Z)); PC(20:4(5Z,8Z,11Z,14Z)-OH(18R)/18:3(9Z,12Z,15Z)); PC(20:4(5Z,8Z,11Z,14Z)-OH(18R)/18:4(6Z,9Z,12Z,15Z)); PC(20:4(5Z,8Z,11Z,14Z)-OH(18R)/20:0); PC(20:4(5Z,8Z,11Z,14Z)-OH(18R)/20:1(11Z)); PC(20:4(5Z,8Z,11Z,14Z)-OH(18R)/20:2(11Z,14Z)); PC(20:4(5Z,8Z,11Z,14Z)-OH(18R)/20:3(5Z,8Z,11Z)); PC(20:4(5Z,8Z,11Z,14Z)-OH(18R)/20:3(8Z,11Z,14Z)); PC(20:4(5Z,8Z,11Z,14Z)-OH(18R)/20:4(5Z,8Z,11Z,14Z)); PC(20:4(5Z,8Z,11Z,14Z)-OH(18R)/20:4(8Z,11Z,14Z,17Z)); PC(20:4(5Z,8Z,11Z,14Z)-OH(18R)/20:5(5Z,8Z,11Z,14Z,17Z)); PC(20:4(5Z,8Z,11Z,14Z)-OH(18R)/22:0); PC(20:4(5Z,8Z,11Z,14Z)-OH(18R)/22:1(13Z)); PC(20:4(5Z,8Z,11Z,14Z)-OH(18R)/22:2(13Z,16Z)); PC(20:4(5Z,8Z,11Z,14Z)-OH(18R)/22:3(10Z,13Z,16Z)); PC(20:4(5Z,8Z,11Z,14Z)-OH(18R)/22:4(7Z,10Z,13Z,16Z)); PC(20:4(5Z,8Z,11Z,14Z)-OH(18R)/22:5(4Z,7Z,10Z,13Z,16Z)); PC(20:4(5Z,8Z,11Z,14Z)-OH(18R)/22:5(7Z,10Z,13Z,16Z,19Z)); PC(20:4(5Z,8Z,11Z,14Z)-OH(18R)/22:6(4Z,7Z,10Z,13Z,16Z,19Z)); PC(20:4(5Z,8Z,11Z,14Z)-OH(18R)/24:0); PC(20:4(5Z,8Z,11Z,14Z)-OH(18R)/24:1(15Z)); PC(20:4(5Z,8Z,11Z,14Z)-OH(18R)/2:0); PC(20:4(5Z,8Z,11Z,14Z)-OH(18R)/DiMe(11,3)); PC(20:4(5Z,8Z,11Z,14Z)-OH(18R)/DiMe(11,5)); PC(20:4(5Z,8Z,11Z,14Z)-OH(18R)/DiMe(13,5)); PC(20:4(5Z,8Z,11Z,14Z)-OH(18R)/DiMe(9,3)); PC(20:4(5Z,8Z,11Z,14Z)-OH(18R)/DiMe(9,5)); PC(20:4(5Z,8Z,11Z,14Z)-OH(18R)/P-16:0); PC(20:4(5Z,8Z,11Z,14Z)-OH(18R)/P-18:0); PC(20:4(5Z,8Z,11Z,14Z)-OH(18R)/P-18:1(11Z)); PC(20:4(5Z,8Z,11Z,14Z)-OH(18R)/P-18:1(9Z)); PC(20:4(5Z,8Z,11Z,14Z)-OH(19S)/14:0); PC(20:4(5Z,8Z,11Z,14Z)-OH(19S)/14:1(9Z)); PC(20:4(5Z,8Z,11Z,14Z)-OH(19S)/15:0); PC(20:4(5Z,8Z,11Z,14Z)-OH(19S)/16:0); PC(20:4(5Z,8Z,11Z,14Z)-OH(19S)/16:1(9Z)); PC(20:4(5Z,8Z,11Z,14Z)-OH(19S)/17:0); PC(20:4(5Z,8Z,11Z,14Z)-OH(19S)/18:0); PC(20:4(5Z,8Z,11Z,14Z)-OH(19S)/18:1(11Z)); PC(20:4(5Z,8Z,11Z,14Z)-OH(19S)/18:1(9Z)); PC(20:4(5Z,8Z,11Z,14Z)-OH(19S)/18:2(9Z,12Z)); PC(20:4(5Z,8Z,11Z,14Z)-OH(19S)/18:3(6Z,9Z,12Z)); PC(20:4(5Z,8Z,11Z,14Z)-OH(19S)/18:3(9Z,12Z,15Z)); PC(20:4(5Z,8Z,11Z,14Z)-OH(19S)/18:4(6Z,9Z,12Z,15Z)); PC(20:4(5Z,8Z,11Z,14Z)-OH(19S)/20:0); PC(20:4(5Z,8Z,11Z,14Z)-OH(19S)/20:1(11Z)); PC(20:4(5Z,8Z,11Z,14Z)-OH(19S)/20:2(11Z,14Z)); PC(20:4(5Z,8Z,11Z,14Z)-OH(19S)/20:3(5Z,8Z,11Z)); PC(20:4(5Z,8Z,11Z,14Z)-OH(19S)/20:3(8Z,11Z,14Z)); PC(20:4(5Z,8Z,11Z,14Z)-OH(19S)/20:4(5Z,8Z,11Z,14Z)); PC(20:4(5Z,8Z,11Z,14Z)-OH(19S)/20:4(8Z,11Z,14Z,17Z)); PC(20:4(5Z,8Z,11Z,14Z)-OH(19S)/20:5(5Z,8Z,11Z,14Z,17Z)); PC(20:4(5Z,8Z,11Z,14Z)-OH(19S)/22:0); PC(20:4(5Z,8Z,11Z,14Z)-OH(19S)/22:1(13Z)); PC(20:4(5Z,8Z,11Z,14Z)-OH(19S)/22:2(13Z,16Z)); PC(20:4(5Z,8Z,11Z,14Z)-OH(19S)/22:3(10Z,13Z,16Z)); PC(20:4(5Z,8Z,11Z,14Z)-OH(19S)/22:4(7Z,10Z,13Z,16Z)); PC(20:4(5Z,8Z,11Z,14Z)-OH(19S)/22:5(4Z,7Z,10Z,13Z,16Z)); PC(20:4(5Z,8Z,11Z,14Z)-OH(19S)/22:5(7Z,10Z,13Z,16Z,19Z)); PC(20:4(5Z,8Z,11Z,14Z)-OH(19S)/22:6(4Z,7Z,10Z,13Z,16Z,19Z)); PC(20:4(5Z,8Z,11Z,14Z)-OH(19S)/24:0); PC(20:4(5Z,8Z,11Z,14Z)-OH(19S)/24:1(15Z)); PC(20:4(5Z,8Z,11Z,14Z)-OH(19S)/2:0); PC(20:4(5Z,8Z,11Z,14Z)-OH(19S)/DiMe(11,3)); PC(20:4(5Z,8Z,11Z,14Z)-OH(19S)/DiMe(11,5)); PC(20:4(5Z,8Z,11Z,14Z)-OH(19S)/DiMe(13,5)); PC(20:4(5Z,8Z,11Z,14Z)-OH(19S)/DiMe(9,3)); PC(20:4(5Z,8Z,11Z,14Z)-OH(19S)/DiMe(9,5)); PC(20:4(5Z,8Z,11Z,14Z)-OH(19S)/P-16:0); PC(20:4(5Z,8Z,11Z,14Z)-OH(19S)/P-18:0); PC(20:4(5Z,8Z,11Z,14Z)-OH(19S)/P-18:1(11Z)); PC(20:4(5Z,8Z,11Z,14Z)-OH(19S)/P-18:1(9Z)); PC(20:4(5Z,8Z,11Z,14Z)-OH(20)/14:0); PC(20:4(5Z,8Z,11Z,14Z)-OH(20)/14:1(9Z)); PC(20:4(5Z,8Z,11Z,14Z)-OH(20)/15:0); PC(20:4(5Z,8Z,11Z,14Z)-OH(20)/16:0); PC(20:4(5Z,8Z,11Z,14Z)-OH(20)/16:1(9Z)); PC(20:4(5Z,8Z,11Z,14Z)-OH(20)/17:0); PC(20:4(5Z,8Z,11Z,14Z)-OH(20)/18:0); PC(20:4(5Z,8Z,11Z,14Z)-OH(20)/18:1(11Z)); PC(20:4(5Z,8Z,11Z,14Z)-OH(20)/18:1(9Z)); PC(20:4(5Z,8Z,11Z,14Z)-OH(20)/18:2(9Z,12Z)); PC(20:4(5Z,8Z,11Z,14Z)-OH(20)/18:3(6Z,9Z,12Z)); PC(20:4(5Z,8Z,11Z,14Z)-OH(20)/18:3(9Z,12Z,15Z)); PC(20:4(5Z,8Z,11Z,14Z)-OH(20)/18:4(6Z,9Z,12Z,15Z)); PC(20:4(5Z,8Z,11Z,14Z)-OH(20)/20:0); PC(20:4(5Z,8Z,11Z,14Z)-OH(20)/20:1(11Z)); PC(20:4(5Z,8Z,11Z,14Z)-OH(20)/20:2(11Z,14Z)); PC(20:4(5Z,8Z,11Z,14Z)-OH(20)/20:3(5Z,8Z,11Z)); PC(20:4(5Z,8Z,11Z,14Z)-OH(20)/20:3(8Z,11Z,14Z)); PC(20:4(5Z,8Z,11Z,14Z)-OH(20)/20:4(5Z,8Z,11Z,14Z)); PC(20:4(5Z,8Z,11Z,14Z)-OH(20)/20:4(8Z,11Z,14Z,17Z)); PC(20:4(5Z,8Z,11Z,14Z)-OH(20)/20:5(5Z,8Z,11Z,14Z,17Z)); PC(20:4(5Z,8Z,11Z,14Z)-OH(20)/22:0); PC(20:4(5Z,8Z,11Z,14Z)-OH(20)/22:1(13Z)); PC(20:4(5Z,8Z,11Z,14Z)-OH(20)/22:2(13Z,16Z)); PC(20:4(5Z,8Z,11Z,14Z)-OH(20)/22:3(10Z,13Z,16Z)); PC(20:4(5Z,8Z,11Z,14Z)-OH(20)/22:4(7Z,10Z,13Z,16Z)); PC(20:4(5Z,8Z,11Z,14Z)-OH(20)/22:5(4Z,7Z,10Z,13Z,16Z)); PC(20:4(5Z,8Z,11Z,14Z)-OH(20)/22:5(7Z,10Z,13Z,16Z,19Z)); PC(20:4(5Z,8Z,11Z,14Z)-OH(20)/22:6(4Z,7Z,10Z,13Z,16Z,19Z)); PC(20:4(5Z,8Z,11Z,14Z)-OH(20)/24:0); PC(20:4(5Z,8Z,11Z,14Z)-OH(20)/24:1(15Z)); PC(20:4(5Z,8Z,11Z,14Z)-OH(20)/2:0); PC(20:4(5Z,8Z,11Z,14Z)-OH(20)/DiMe(11,3)); PC(20:4(5Z,8Z,11Z,14Z)-OH(20)/DiMe(11,5)); PC(20:4(5Z,8Z,11Z,14Z)-OH(20)/DiMe(13,5)); PC(20:4(5Z,8Z,11Z,14Z)-OH(20)/DiMe(9,3)); PC(20:4(5Z,8Z,11Z,14Z)-OH(20)/DiMe(9,5)); PC(20:4(5Z,8Z,11Z,14Z)-OH(20)/P-16:0); PC(20:4(5Z,8Z,11Z,14Z)-OH(20)/P-18:0); PC(20:4(5Z,8Z,11Z,14Z)-OH(20)/P-18:1(11Z)); PC(20:4(5Z,8Z,11Z,14Z)-OH(20)/P-18:1(9Z)); PC(20:4(5Z,8Z,11Z,14Z)/18:1(12Z)-2OH(9,10)); PC(20:4(5Z,8Z,11Z,14Z)/18:1(12Z)-O(9S,10R)); PC(20:4(5Z,8Z,11Z,14Z)/18:1(9Z)-O(12,13)); PC(20:4(5Z,8Z,11Z,14Z)/18:2(10E,12Z)+=O(9)); PC(20:4(5Z,8Z,11Z,14Z)/18:2(9Z,11E)+=O(13)); PC(20:4(5Z,8Z,11Z,14Z)/18:3(10,12,15)-OH(9)); PC(20:4(5Z,8Z,11Z,14Z)/18:3(9,11,15)-OH(13)); PC(20:4(5Z,8Z,11Z,14Z)/20:3(5Z,11Z,14Z)-O(8,9)); PC(20:4(5Z,8Z,11Z,14Z)/20:3(5Z,8Z,11Z)-O(14R,15S)); PC(20:4(5Z,8Z,11Z,14Z)/20:3(5Z,8Z,14Z)-O(11S,12R)); PC(20:4(5Z,8Z,11Z,14Z)/20:3(6,8,11)-OH(5)); PC(20:4(5Z,8Z,11Z,14Z)/20:3(8Z,11Z,14Z)-2OH(5,6)); PC(20:4(5Z,8Z,11Z,14Z)/20:3(8Z,11Z,14Z)-O(5,6)); PC(20:4(5Z,8Z,11Z,14Z)/20:4(5E,8Z,12Z,14Z)-OH(11R)); PC(20:4(5Z,8Z,11Z,14Z)/20:4(5Z,7E,11Z,14Z)-OH(9)); PC(20:4(5Z,8Z,11Z,14Z)/20:4(5Z,8Z,10E,14Z)-OH(12S)); PC(20:4(5Z,8Z,11Z,14Z)/20:4(5Z,8Z,11Z,13E)+=O(15)); PC(20:4(5Z,8Z,11Z,14Z)/20:4(5Z,8Z,11Z,13E)-OH(15S)); PC(20:4(5Z,8Z,11Z,14Z)/20:4(5Z,8Z,11Z,14Z)-OH(16R)); PC(20:4(5Z,8Z,11Z,14Z)/20:4(5Z,8Z,11Z,14Z)-OH(17)); PC(20:4(5Z,8Z,11Z,14Z)/20:4(5Z,8Z,11Z,14Z)-OH(18R)); PC(20:4(5Z,8Z,11Z,14Z)/20:4(5Z,8Z,11Z,14Z)-OH(19S)); PC(20:4(5Z,8Z,11Z,14Z)/20:4(5Z,8Z,11Z,14Z)-OH(20)); PC(20:4(5Z,8Z,11Z,14Z)/20:4(6E,8Z,11Z,13E)-2OH(5S,15S)); PC(20:4(5Z,8Z,11Z,14Z)/20:4(6E,8Z,11Z,14Z)+=O(5)); PC(20:4(5Z,8Z,11Z,14Z)/20:4(6E,8Z,11Z,14Z)-OH(5S)); PC(20:4(5Z,8Z,11Z,14Z)/20:4(6Z,8E,10E,14Z)-2OH(5S,12R)); PC(20:4(5Z,8Z,11Z,14Z)/20:4(7E,9E,11Z,13E)-3OH(5S,6R,15S)); PC(20:4(5Z,8Z,11Z,14Z)/20:4(8Z,11Z,14Z,17Z)-2OH(5S,6R)); PC(20:4(5Z,8Z,11Z,14Z)/20:5(5Z,8Z,10E,14Z,17Z)-OH(12)); PC(20:4(5Z,8Z,11Z,14Z)/20:5(5Z,8Z,11Z,14Z,16E)-OH(18)); PC(20:4(5Z,8Z,11Z,14Z)/20:5(5Z,8Z,11Z,14Z,16E)-OH(18R)); PC(20:4(5Z,8Z,11Z,14Z)/20:5(6E,8Z,11Z,14Z,17Z)-OH(5)); PC(20:4(5Z,8Z,11Z,14Z)/20:5(7Z,9Z,11E,13E,17Z)-3OH(5,6,15)); PC(20:4(5Z,8Z,11Z,14Z)/22:5(4Z,7Z,10Z,13Z,19Z)-O(16,17)); PC(20:4(5Z,8Z,11Z,14Z)/22:6(4Z,7Z,10Z,12E,16Z,19Z)-OH(14)); PC(20:4(5Z,8Z,11Z,14Z)/22:6(4Z,7Z,10Z,13E,15E,19Z)-OH(17)); PC(20:4(5Z,8Z,11Z,14Z)/22:6(4Z,7Z,11E,13Z,15E,19Z)-2OH(10S,17)); PC(20:4(5Z,8Z,11Z,14Z)/22:6(4Z,8Z,10Z,13Z,16Z,19Z)-OH(7)); PC(20:4(5Z,8Z,11Z,14Z)/22:6(5Z,7Z,10Z,13Z,16Z,19Z)-OH(4)); PC(20:4(5Z,8Z,11Z,14Z)/22:6(5Z,8E,10Z,13Z,15E,19Z)-2OH(7S, 17S)); PC(20:4(5Z,8Z,11Z,14Z)/5-iso PGF2VI); PC(20:4(5Z,8Z,11Z,14Z)/6 keto-PGF1alpha); PC(20:4(5Z,8Z,11Z,14Z)/LTE4); PC(20:4(5Z,8Z,11Z,14Z)/PGD1); PC(20:4(5Z,8Z,11Z,14Z)/PGD2); PC(20:4(5Z,8Z,11Z,14Z)/PGE1); PC(20:4(5Z,8Z,11Z,14Z)/PGE2); PC(20:4(5Z,8Z,11Z,14Z)/PGF1alpha); PC(20:4(5Z,8Z,11Z,14Z)/PGF2alpha); PC(20:4(5Z,8Z,11Z,14Z)/PGJ2); PC(20:4(5Z,8Z,11Z,14Z)/TXB2); PC(20:4(6E,8Z,11Z,13E)-2OH(5S,15S)/14:0); PC(20:4(6E,8Z,11Z,13E)-2OH(5S,15S)/14:1(9Z)); PC(20:4(6E,8Z,11Z,13E)-2OH(5S,15S)/15:0); PC(20:4(6E,8Z,11Z,13E)-2OH(5S,15S)/16:0); PC(20:4(6E,8Z,11Z,13E)-2OH(5S,15S)/16:1(9Z)); PC(20:4(6E,8Z,11Z,13E)-2OH(5S,15S)/17:0); PC(20:4(6E,8Z,11Z,13E)-2OH(5S,15S)/18:0); PC(20:4(6E,8Z,11Z,13E)-2OH(5S,15S)/18:1(11Z)); PC(20:4(6E,8Z,11Z,13E)-2OH(5S,15S)/18:1(9Z)); PC(20:4(6E,8Z,11Z,13E)-2OH(5S,15S)/18:2(9Z,12Z)); PC(20:4(6E,8Z,11Z,13E)-2OH(5S,15S)/18:3(6Z,9Z,12Z)); PC(20:4(6E,8Z,11Z,13E)-2OH(5S,15S)/18:3(9Z,12Z,15Z)); PC(20:4(6E,8Z,11Z,13E)-2OH(5S,15S)/18:4(6Z,9Z,12Z,15Z)); PC(20:4(6E,8Z,11Z,13E)-2OH(5S,15S)/20:0); PC(20:4(6E,8Z,11Z,13E)-2OH(5S,15S)/20:1(11Z)); PC(20:4(6E,8Z,11Z,13E)-2OH(5S,15S)/20:2(11Z,14Z)); PC(20:4(6E,8Z,11Z,13E)-2OH(5S,15S)/20:3(5Z,8Z,11Z)); PC(20:4(6E,8Z,11Z,13E)-2OH(5S,15S)/20:3(8Z,11Z,14Z)); PC(20:4(6E,8Z,11Z,13E)-2OH(5S,15S)/20:4(5Z,8Z,11Z,14Z)); PC(20:4(6E,8Z,11Z,13E)-2OH(5S,15S)/20:4(8Z,11Z,14Z,17Z)); PC(20:4(6E,8Z,11Z,13E)-2OH(5S,15S)/20:5(5Z,8Z,11Z,14Z,17Z)); PC(20:4(6E,8Z,11Z,13E)-2OH(5S,15S)/22:0); PC(20:4(6E,8Z,11Z,13E)-2OH(5S,15S)/22:1(13Z)); PC(20:4(6E,8Z,11Z,13E)-2OH(5S,15S)/22:2(13Z,16Z)); PC(20:4(6E,8Z,11Z,13E)-2OH(5S,15S)/22:3(10Z,13Z,16Z)); PC(20:4(6E,8Z,11Z,13E)-2OH(5S,15S)/22:4(7Z,10Z,13Z,16Z)); PC(20:4(6E,8Z,11Z,13E)-2OH(5S,15S)/22:5(4Z,7Z,10Z,13Z,16Z)); PC(20:4(6E,8Z,11Z,13E)-2OH(5S,15S)/22:5(7Z,10Z,13Z,16Z,19Z)); PC(20:4(6E,8Z,11Z,13E)-2OH(5S,15S)/22:6(4Z,7Z,10Z,13Z,16Z,19Z)); PC(20:4(6E,8Z,11Z,13E)-2OH(5S,15S)/24:0); PC(20:4(6E,8Z,11Z,13E)-2OH(5S,15S)/24:1(15Z)); PC(20:4(6E,8Z,11Z,13E)-2OH(5S,15S)/2:0); PC(20:4(6E,8Z,11Z,13E)-2OH(5S,15S)/DiMe(11,3)); PC(20:4(6E,8Z,11Z,13E)-2OH(5S,15S)/DiMe(11,5)); PC(20:4(6E,8Z,11Z,13E)-2OH(5S,15S)/DiMe(13,5)); PC(20:4(6E,8Z,11Z,13E)-2OH(5S,15S)/DiMe(9,3)); PC(20:4(6E,8Z,11Z,13E)-2OH(5S,15S)/DiMe(9,5)); PC(20:4(6E,8Z,11Z,13E)-2OH(5S,15S)/P-16:0); PC(20:4(6E,8Z,11Z,13E)-2OH(5S,15S)/P-18:0); PC(20:4(6E,8Z,11Z,13E)-2OH(5S,15S)/P-18:1(11Z)); PC(20:4(6E,8Z,11Z,13E)-2OH(5S,15S)/P-18:1(9Z)); PC(20:4(6E,8Z,11Z,14Z)+=O(5)/14:0); PC(20:4(6E,8Z,11Z,14Z)+=O(5)/14:1(9Z)); PC(20:4(6E,8Z,11Z,14Z)+=O(5)/15:0); PC(20:4(6E,8Z,11Z,14Z)+=O(5)/16:0); PC(20:4(6E,8Z,11Z,14Z)+=O(5)/16:1(9Z)); PC(20:4(6E,8Z,11Z,14Z)+=O(5)/17:0); PC(20:4(6E,8Z,11Z,14Z)+=O(5)/18:0); PC(20:4(6E,8Z,11Z,14Z)+=O(5)/18:1(11Z)); PC(20:4(6E,8Z,11Z,14Z)+=O(5)/18:1(9Z)); PC(20:4(6E,8Z,11Z,14Z)+=O(5)/18:2(9Z,12Z)); PC(20:4(6E,8Z,11Z,14Z)+=O(5)/18:3(6Z,9Z,12Z)); PC(20:4(6E,8Z,11Z,14Z)+=O(5)/18:3(9Z,12Z,15Z)); PC(20:4(6E,8Z,11Z,14Z)+=O(5)/18:4(6Z,9Z,12Z,15Z)); PC(20:4(6E,8Z,11Z,14Z)+=O(5)/20:0); PC(20:4(6E,8Z,11Z,14Z)+=O(5)/20:1(11Z)); PC(20:4(6E,8Z,11Z,14Z)+=O(5)/20:2(11Z,14Z)); PC(20:4(6E,8Z,11Z,14Z)+=O(5)/20:3(5Z,8Z,11Z)); PC(20:4(6E,8Z,11Z,14Z)+=O(5)/20:3(8Z,11Z,14Z)); PC(20:4(6E,8Z,11Z,14Z)+=O(5)/20:4(5Z,8Z,11Z,14Z)); PC(20:4(6E,8Z,11Z,14Z)+=O(5)/20:4(8Z,11Z,14Z,17Z)); PC(20:4(6E,8Z,11Z,14Z)+=O(5)/20:5(5Z,8Z,11Z,14Z,17Z)); PC(20:4(6E,8Z,11Z,14Z)+=O(5)/22:0); PC(20:4(6E,8Z,11Z,14Z)+=O(5)/22:1(13Z)); PC(20:4(6E,8Z,11Z,14Z)+=O(5)/22:2(13Z,16Z)); PC(20:4(6E,8Z,11Z,14Z)+=O(5)/22:3(10Z,13Z,16Z)); PC(20:4(6E,8Z,11Z,14Z)+=O(5)/22:4(7Z,10Z,13Z,16Z)); PC(20:4(6E,8Z,11Z,14Z)+=O(5)/22:5(4Z,7Z,10Z,13Z,16Z)); PC(20:4(6E,8Z,11Z,14Z)+=O(5)/22:5(7Z,10Z,13Z,16Z,19Z)); PC(20:4(6E,8Z,11Z,14Z)+=O(5)/22:6(4Z,7Z,10Z,13Z,16Z,19Z)); PC(20:4(6E,8Z,11Z,14Z)+=O(5)/24:0); PC(20:4(6E,8Z,11Z,14Z)+=O(5)/24:1(15Z)); PC(20:4(6E,8Z,11Z,14Z)+=O(5)/2:0); PC(20:4(6E,8Z,11Z,14Z)+=O(5)/DiMe(11,3)); PC(20:4(6E,8Z,11Z,14Z)+=O(5)/DiMe(11,5)); PC(20:4(6E,8Z,11Z,14Z)+=O(5)/DiMe(13,5)); PC(20:4(6E,8Z,11Z,14Z)+=O(5)/DiMe(9,3)); PC(20:4(6E,8Z,11Z,14Z)+=O(5)/DiMe(9,5)); PC(20:4(6E,8Z,11Z,14Z)+=O(5)/P-16:0); PC(20:4(6E,8Z,11Z,14Z)+=O(5)/P-18:0); PC(20:4(6E,8Z,11Z,14Z)+=O(5)/P-18:1(11Z)); PC(20:4(6E,8Z,11Z,14Z)+=O(5)/P-18:1(9Z)); PC(20:4(6E,8Z,11Z,14Z)-OH(5S)/14:0); PC(20:4(6E,8Z,11Z,14Z)-OH(5S)/14:1(9Z)); PC(20:4(6E,8Z,11Z,14Z)-OH(5S)/15:0); PC(20:4(6E,8Z,11Z,14Z)-OH(5S)/16:0); PC(20:4(6E,8Z,11Z,14Z)-OH(5S)/16:1(9Z)); PC(20:4(6E,8Z,11Z,14Z)-OH(5S)/17:0); PC(20:4(6E,8Z,11Z,14Z)-OH(5S)/18:0); PC(20:4(6E,8Z,11Z,14Z)-OH(5S)/18:1(11Z)); PC(20:4(6E,8Z,11Z,14Z)-OH(5S)/18:1(9Z)); PC(20:4(6E,8Z,11Z,14Z)-OH(5S)/18:2(9Z,12Z)); PC(20:4(6E,8Z,11Z,14Z)-OH(5S)/18:3(6Z,9Z,12Z)); PC(20:4(6E,8Z,11Z,14Z)-OH(5S)/18:3(9Z,12Z,15Z)); PC(20:4(6E,8Z,11Z,14Z)-OH(5S)/18:4(6Z,9Z,12Z,15Z)); PC(20:4(6E,8Z,11Z,14Z)-OH(5S)/20:0); PC(20:4(6E,8Z,11Z,14Z)-OH(5S)/20:1(11Z)); PC(20:4(6E,8Z,11Z,14Z)-OH(5S)/20:2(11Z,14Z)); PC(20:4(6E,8Z,11Z,14Z)-OH(5S)/20:3(5Z,8Z,11Z)); PC(20:4(6E,8Z,11Z,14Z)-OH(5S)/20:3(8Z,11Z,14Z)); PC(20:4(6E,8Z,11Z,14Z)-OH(5S)/20:4(5Z,8Z,11Z,14Z)); PC(20:4(6E,8Z,11Z,14Z)-OH(5S)/20:4(8Z,11Z,14Z,17Z)); PC(20:4(6E,8Z,11Z,14Z)-OH(5S)/20:5(5Z,8Z,11Z,14Z,17Z))